One subsystem of Thermotoga_maritima_MSB8_SEED_model (yw595/SEED), a genome-scale metabolic model of Thermotoga maritima MSB8: 4 reactions and 4 genes.

1. Oxaloacetate carboxy-lyase, EC 4.1.1.3
   Oxaloacetate + H+ → CO2 + Pyruvate  (cytosol)
   Genes: peg.872

2. ATP:pyruvate,orthophosphate phosphotransferase, EC 2.7.9.1
   ATP + Phosphate + Pyruvate + H+ ⇌ PPi + AMP + Phosphoenolpyruvate  (cytosol)
   Genes: peg.269

3. ATP:pyruvate O2-phosphotransferase, EC 2.7.1.40
   ATP + Pyruvate ⇌ ADP + Phosphoenolpyruvate  (cytosol)
   Genes: peg.207

4. (S)-Malate:NADP+ oxidoreductase(oxaloacetate-decarboxylating), EC 1.1.1.39
   NAD + L-Malate → NADH + CO2 + Pyruvate  (cytosol)
   Genes: peg.536

Genes: peg.872, peg.269, peg.207, peg.536

Subsystem: Pyruvate metabolism I: anaplerotic reactions, PEP